Reactions with no subsystem in Staphylococcus warneri (part 1 of 3)
Subsystem of Staphylococcus_warneri (ChildrenGutMicrobialGEMs), a genome-scale metabolic model of Staphylococcus warneri. It holds 546 reactions.

1. Lysophospholipase L2 (2-acylglycerophosphoglycerol, n-C18:1) (rxn08851), EC 3.1.1.5
   H2O + 2-Acyl-sn-glycero-3-phosphoglycerol octadec-11-enoyl ⇌ H+ + octadecenoate + Glycerophosphoglycerol  (cytosol)

2. Lysophospholipase L1 (2-acylglycerophosphoglycerol, n-C16:1) (periplasm) (rxn08814), EC 3.1.1.5
   H2O + 1-Acyl-sn-glycero-3-phosphoglycerol hexadec-9-enoyl ⇌ H+ + Glycerophosphoglycerol + hexadecenoate  (cytosol)

3. Lysophospholipase L1 (2-acylglycerophosphoglycerol, n-C18:1) (periplasm) (rxn08816), EC 3.1.1.5
   H2O + 1-Acyl-sn-glycero-3-phosphoglycerol octadec-11-enoyl ⇌ H+ + octadecenoate + Glycerophosphoglycerol  (cytosol)

4. Lysophospholipase L1 (2-acylglycerophosphoglycerol, n-C14:1) (periplasm) (rxn08812), EC 3.1.1.5
   H2O + 1-Acyl-sn-glycero-3-phosphoglycerol tetradec-7-enoyl ⇌ H+ + Glycerophosphoglycerol + tetradecenoate  (cytosol)

5. Glycerophosphodiester phosphodiesterase (Glycerophosphoglycerol) (rxn08669), EC 3.1.4.46
   H2O + Glycerophosphoglycerol → Glycerol-3-phosphate + Glycerol  (cytosol)

6. Lysophospholipase L1 (2-acylglycerophosphotidate, n-C16:1) (periplasm) (rxn08800), EC 3.1.1.5
   H2O + 1-hexadec-9-enoyl-sn-glycerol 3-phosphate ⇌ H+ + hexadecenoate + Glycerol-3-phosphate  (cytosol)

7. Lysophospholipase L2 (2-acylglycerophosphotidate, n-C18:1) (rxn08823), EC 3.1.1.5
   H2O + 2-octadec-11-enoyl-sn-glycerol 3-phosphate ⇌ H+ + octadecenoate + Glycerol-3-phosphate  (cytosol)

8. isoheptadecanoyl-CDPdiacylglycerol:sn-glycerol-3-phosphate 3-phosphatidyltransferase (rxn10259), EC 2.7.8.5
   Glycerol-3-phosphate + CDP-1,2-diisoheptadecanoylglycerol ⇌ CMP + Diisoheptadecanoylphosphatidylglycerophosphate  (cytosol)

9. isoheptadecanoyl-Phosphatidylglycerophosphate phosphohydrolase (rxn10265), EC 3.1.3.27
   H2O + Diisoheptadecanoylphosphatidylglycerophosphate → H+ + Phosphate + Diisoheptadecanoylphosphatidylglycerol  (cytosol)
   Genes: unknown gene

10. isoheptadecanoyl-cardiolipin synthase (rxn10337)
   2 Diisoheptadecanoylphosphatidylglycerol ⇌ Glycerol + Isoheptadecanoylcardiolipin (B. subtilis)  (cytosol)

11. isopentadecanoyl-cardiolipin synthase (rxn10340)
   2 Diisopentadecanoylphosphatidylglycerol ⇌ Isopentadecanoylcardiolipin (B. subtilis) + Glycerol  (cytosol)

12. palmitoyl-cardiolipin synthase (rxn10334)
   2 Phosphatidylglycerol dihexadecanoyl ⇌ Glycerol + Palmitoylcardiolipin (B. subtilis)  (cytosol)

13. anteisoheptadecanoyl-cardiolipin synthase (rxn10338)
   2 Dianteisoheptadecanoylphosphatidylglycerol ⇌ Glycerol + Anteisoheptadecanoylcardiolipin (B. subtilis)  (cytosol)

14. anteisopentadecanoyl-cardiolipin synthase (rxn10341)
   2 Dianteisopentadecanoylphosphatidylglycerol ⇌ Glycerol + Anteisopentadecanoylcardiolipin (B. subtilis)  (cytosol)

15. glycerol transport in/out via diffusion reversible (rxn05581)
   Glycerol [cytosol] ⇌ Glycerol [extracellular]

16. myristoyl-cardiolipin synthase (rxn10335)
   2 Phosphatidylglycerol ditetradecanoyl ⇌ Glycerol + Myristoylcardiolipin (B. subtilis)  (cytosol)

17. isohexadecanoyl-cardiolipin synthase (rxn10342)
   2 Diisohexadecanoylphosphatidylglycerol ⇌ Glycerol + Isohexadecanoylcardiolipin (B. subtilis)  (cytosol)

18. isotetradecanoyl-cardiolipin synthase (rxn10339)
   2 Diisotetradecanoylphosphatidylglycerol ⇌ Glycerol + Isotetradecanoylcardiolipin (B. subtilis)  (cytosol)

19. stearoyl-cardiolipin synthase (rxn10336)
   2 Phosphatidylglycerol dioctadecanoyl ⇌ Glycerol + Stearoylcardiolipin (B. subtilis)  (cytosol)

20. GramPositiveBiomass auto biomass (biomass0)
   0.186842 L-Threonine + 0.409331 Glycine + 41.2914 ATP + 0.00878566 dCTP + 0.00793966 CoA + 0.193398 L-Arginine + 0.00180606 Stearoyllipoteichoic acid (n=24), linked, D-alanine substituted + 0.00180606 Stearoyllipoteichoic acid (n=24), linked, unsubstituted + 37.16 H2O + 0.00793966 NAD + 0.113498 L-Methionine + 0.267561 L-Alanine + 0.00793966 NADP + 0.00793966 Mg + 0.00793966 Menaquinone 8 + 0.0424026 GTP + 0.00793966 ACP + 0.00793966 fe3 + 0.00793966 Riboflavin + 0.261005 L-Glutamate + 0.00878566 dGTP + 0.056954 L-Cysteine + 0.148326 L-Aspartate + 0.00793966 Spermidine + 0.00793966 Siroheme + 0.00793966 Fe2+ + 0.0261242 CTP + 0.161028 L-Proline + 0.00793966 K+ + 0.00793966 Zn2+ + 0.00180606 Bactoprenyl diphosphate + 0.00180606 Peptidoglycan polymer (n subunits) + 0.270429 L-Isoleucine + 0.00793966 Ubiquinone-8 + 0.261005 L-Glutamine + 0.323695 L-Lysine + 0.0180925 dATP + 0.0180925 TTP + 0.00793966 Mn2+ + 0.34746 L-Leucine + 0.11104 L-Tyrosine + 0.00180606 Anteisoheptadecanoyllipoteichoic acid (n=24), linked, D-alanine substituted + 0.00180606 Anteisoheptadecanoyllipoteichoic acid (n=24), linked, unsubstituted + 0.00793966 Sulfate + 0.00793966 Tetrahydrofolate + 0.00793966 TPP + 0.00793966 S-Adenosyl-L-methionine + Protein biosynthesis + 0.00793966 5-Methyltetrahydrofolate + 0.00180606 Anteisoheptadecanoyllipoteichoic acid (n=24), linked, glucose substituted + 0.00180606 Anteisoheptadecanoyllipoteichoic acid (n=24), linked, N-acetyl-D-glucosamine + 0.0282247 UTP + 0.00793966 10-Formyltetrahydrofolate + DNA replication + 0.00793966 FAD + 0.00793966 GSH + 0.148326 L-Asparagine + 0.216753 L-Serine + 0.00858713 Isoheptadecanoylcardiolipin (B. subtilis) + 0.00858713 Diisoheptadecanoylphosphatidylglycerol + 0.00180606 Isoheptadecanoyllipoteichoic acid (n=24), linked, unsubstituted + 0.00180606 Isoheptadecanoyllipoteichoic acid (n=24), linked, D-alanine substituted + 0.00858713 Dianteisoheptadecanoylphosphatidylglycerol + 0.00858713 Anteisoheptadecanoylcardiolipin (B. subtilis) + 0.0544956 L-Tryptophan + 0.00793966 Pyridoxal phosphate + 0.00793966 Heme + 0.00180606 Stearoyllipoteichoic acid (n=24), linked, N-acetyl-D-glucosamine + RNA transcription + 0.307716 L-Valine + 0.00180606 glycerol teichoic acid (n=45), linked, glucose substituted + 0.176189 L-Phenylalanine + 0.00793966 2-Demethylmenaquinone 8 + 0.0819482 L-Histidine + 0.00793966 Cl- + 0.00180606 Stearoyllipoteichoic acid (n=24), linked, glucose substituted + 0.00180606 Isoheptadecanoyllipoteichoic acid (n=24), linked, N-acetyl-D-glucosamine + 0.00180606 glycerol teichoic acid (n=45), linked, unsubstituted + 0.00793966 Cu2+ + 0.00793966 Co2+ + 0.00858713 Stearoylcardiolipin (B. subtilis) + 0.00858713 Phosphatidylglycerol dioctadecanoyl + 0.00180606 Isoheptadecanoyllipoteichoic acid (n=24), linked, glucose substituted + 0.00180606 glycerol teichoic acid (n=45), linked, D-ala substituted + 0.00793966 Putrescine + 0.00858713 Diisoheptadecanoylphosphatidylethanolamine + 0.00858713 Dianteisoheptadecanoylphosphatidylethanolamine + 0.00793966 Ca2+ + 0.00180606 tcam + 0.00793966 Calomide + 0.00858713 phosphatidylethanolamine dioctadecanoyl → 41.257 H+ + 41.257 ADP + 0.184903 PPi + 41.2491 Phosphate + 0.00722423 Peptidoglycan polymer (n-1 subunits) + 0.00793966 apo-ACP + 0.00793966 Dimethylbenzimidazole + 0.00793966 Cobinamide + Biomass  (cytosol)

21. Peptidoglycan subunit synthesis (rxn10199)
   Peptidoglycan polymer (n-1 subunits) + Undecaprenyl-diphospho-N-acetylmuramoyl--N-acetylglucosamine-L-ala-D-glu-meso-2-6-diaminopimeloyl-D-ala-D-ala ⇌ Bactoprenyl diphosphate + Peptidoglycan polymer (n subunits)  (cytosol)

22. Teichoic acid (glucose substituted) export (rxn10195), EC 3.6.3.40
   Prenol-45n teichoic acid-glucose substituted + Peptidoglycan polymer (n-1 subunits) ⇌ Undecaprenylphosphate + glycerol teichoic acid (n=45), linked, glucose substituted  (cytosol)

23. Teichoic acid (unsubstituted) export (rxn10194), EC 3.6.3.40
   Prenol-45n teichoic acid + Peptidoglycan polymer (n-1 subunits) ⇌ Undecaprenylphosphate + glycerol teichoic acid (n=45), linked, unsubstituted  (cytosol)

24. UDP-N-acetylglucosamine:undecaprenylphosphate N-acetylglucosamine -1-phosphate transferase (rxn08040), EC 2.7.8.33
   UDP-N-acetylglucosamine + Undecaprenylphosphate ⇌ UMP + Undecaprenyl diphospho N-acetyl-glucosamine  (cytosol)

25. UDP-N-acetyl-D-mannosamine:N-acetyl-beta-D- (rxn03852), EC 2.4.1.187
   Undecaprenyl diphospho N-acetyl-glucosamine + UDP-N-acetyl-D-mannosamine ⇌ UDP + N-Acetyl-beta-D-mannosaminyl-1,4-N-acetyl-D- glucosaminyldiphosphoundecaprenol  (cytosol)

26. CDP-glycerol:poly(glycerophosphate) glycerophosphotransferase (rxn10192), EC 2.7.8.12
   N-Acetyl-beta-D-mannosaminyl-1,4-N-acetyl-D- glucosaminyldiphosphoundecaprenol + 45 CDPglycerol ⇌ 45 CMP + Prenol-45n teichoic acid  (cytosol)

27. Poly(glycerol-phosphate) alpha-glucosyltransferase (rxn10193), EC 2.4.1.52
   45 UDP-glucose + Prenol-45n teichoic acid ⇌ 45 UDP + Prenol-45n teichoic acid-glucose substituted  (cytosol)

28. D-alanine-poly(phosphoribitol) ligase (rxn10191), EC 6.1.1.13
   45 ATP + 45 D-Alanine + Prenol-45n teichoic acid → 45 AMP + 45 PPi + Prenol-45n teichoic acid-alanine substituted  (cytosol)

29. Teichoic acid (D-alanine substituted) export (rxn10196), EC 3.6.3.40
   Peptidoglycan polymer (n-1 subunits) + Prenol-45n teichoic acid-alanine substituted ⇌ Undecaprenylphosphate + glycerol teichoic acid (n=45), linked, D-ala substituted  (cytosol)

30. anteisoheptadecanoyl-glycerol-3-phosphate O-acyltransferase (rxn10206), EC 2.3.1.15
   fa12coa + Glycerol-3-phosphate → 1-anteisoheptadecanoyl-sn-glycerol 3-phosphate + CoA  (cytosol)

31. anteisoheptadecanoyl-1-acylglycerol-3-phosphate O-acyltransferase (rxn10215), EC 2.3.1.51
   1-anteisoheptadecanoyl-sn-glycerol 3-phosphate + fa12coa → 1,2-dianteisoheptadecanoyl-sn-glycerol 3-phosphate + CoA  (cytosol)

32. anteisoheptadecanoyl-phosphatidate cytidylyltransferase (rxn10221), EC 2.7.7.41
   1,2-dianteisoheptadecanoyl-sn-glycerol 3-phosphate + CTP ⇌ PPi + CDP-1,2-dianteisoheptadecanoylglycerol  (cytosol)

33. anteisoheptadecanoyl-CDPdiacylglycerol:sn-glycerol-3-phosphate 3-phosphatidyltransferase (rxn10260), EC 2.7.8.5
   Glycerol-3-phosphate + CDP-1,2-dianteisoheptadecanoylglycerol ⇌ CMP + Dianteisoheptadecanoylphosphatidylglycerophosphate  (cytosol)

34. anteisoheptadecanoyl-Phosphatidylglycerophosphate phosphohydrolase (rxn10266), EC 3.1.3.27
   H2O + Dianteisoheptadecanoylphosphatidylglycerophosphate → H+ + Phosphate + Dianteisoheptadecanoylphosphatidylglycerol  (cytosol)
   Genes: unknown gene

35. anteisoheptadecanoyl-CDPdiacylglycerol-serine O-phosphatidyltransferase (rxn10227), EC 2.7.8.8
   L-Serine + CDP-1,2-dianteisoheptadecanoylglycerol → H+ + CMP + Dianteisoheptadecanoylphosphatidylserine  (cytosol)
   Genes: unknown gene

36. anteisoheptadecanoyl-phosphatidylserine decarboxylase (rxn10233), EC 4.1.1.65
   2 H+ + Dianteisoheptadecanoylphosphatidylserine → CO2 + Dianteisoheptadecanoylphosphatidylethanolamine  (cytosol)
   Genes: unknown gene

37. anteisoheptadecanoyl-Diacylglycerol kinase (rxn10254), EC 2.7.1.107
   ATP + 1,2-Dianteisoheptadecanoyl-sn-glycerol ⇌ ADP + 1,2-dianteisoheptadecanoyl-sn-glycerol 3-phosphate  (cytosol)

38. Lysophospholipase L2 (2-acylglycerophosphotidate, n-C18:0) (rxn08822), EC 3.1.1.5
   H2O + 2-octadecanoyl-sn-glycerol 3-phosphate ⇌ H+ + Glycerol-3-phosphate + ocdca  (cytosol)

39. myristoyl-glycerol-3-phosphate O-acyltransferase (rxn10203), EC 2.3.1.15
   Glycerol-3-phosphate + Myristoyl-CoA → CoA + 1-tetradecanoyl-sn-glycerol 3-phosphate  (cytosol)

40. myristoyl-1-acylglycerol-3-phosphate O-acyltransferase (rxn10212), EC 2.3.1.51
   1-tetradecanoyl-sn-glycerol 3-phosphate + Myristoyl-CoA → CoA + 1,2-ditetradecanoyl-sn-glycerol 3-phosphate  (cytosol)

41. diacylglycerol kinase (n-C14:0) (rxn08295), EC 2.7.1.107
   ATP + 1,2-Diacyl-sn-glycerol ditetradecanoyl ⇌ ADP + 1,2-ditetradecanoyl-sn-glycerol 3-phosphate  (cytosol)

42. CDP-diacylglycerol synthetase (n-C14:0) (rxn08307), EC 2.7.7.41
   CTP + 1,2-ditetradecanoyl-sn-glycerol 3-phosphate ⇌ PPi + CDP-1,2-ditetradecanoylglycerol  (cytosol)

43. Phosphatidylglycerol synthase (n-C14:0) (rxn09109), EC 2.7.8.5
   Glycerol-3-phosphate + CDP-1,2-ditetradecanoylglycerol ⇌ CMP + Phosphatidylglycerophosphate ditetradecanoyl  (cytosol)

44. Lysophospholipase L1 (2-acylglycerophosphotidate, n-C14:0) (periplasm) (rxn08797), EC 3.1.1.5
   H2O + 1-tetradecanoyl-sn-glycerol 3-phosphate ⇌ H+ + Glycerol-3-phosphate + Myristic acid  (cytosol)

45. glycerol-3-phosphate acyltransferase (C16:0) (rxn08549), EC 2.3.1.15
   Glycerol-3-phosphate + Palmitoyl-ACP → ACP + 1-hexadecanoyl-sn-glycerol 3-phosphate  (cytosol)

46. 2-methylpropionyl-CoA:[acyl-carrier-protein] transferase (rxn05408), EC 2.3.1.0
   ACP + Isobutyryl-CoA ⇌ CoA + isobutyryl-ACP  (cytosol)

47. 2-methylpropionyl-ACP:malonyl-[acyl-carrier-protein] C-acyltransferase (decarboxylating) (rxn05409), EC 2.3.1.0
   H+ + isobutyryl-ACP + Malonyl-acyl-carrierprotein- → ACP + CO2 + 4-methyl-3-oxo-pentanoyl-ACP  (cytosol)

48. hexadecanoyl-ACP:[acyl-carrier-protein] transferase (rxn05458), EC 2.3.1.2
   CoA + hexadecanoyl-acp ⇌ ACP + Palmitoyl-CoA  (cytosol)

49. palmitoyl-1-acylglycerol-3-phosphate O-acyltransferase (rxn10211), EC 2.3.1.51
   Palmitoyl-CoA + 1-hexadecanoyl-sn-glycerol 3-phosphate → CoA + 1,2-dihexadecanoyl-sn-glycerol 3-phosphate  (cytosol)

50. diacylglycerol kinase (n-C16:0) (rxn08297), EC 2.7.1.107
   ATP + 1,2-Diacyl-sn-glycerol dihexadecanoyl ⇌ ADP + 1,2-dihexadecanoyl-sn-glycerol 3-phosphate  (cytosol)

51. CDP-diacylglycerol synthetase (n-C16:0) (rxn08309), EC 2.7.7.41
   1,2-dihexadecanoyl-sn-glycerol 3-phosphate + CTP ⇌ PPi + CDP-1,2-dihexadecanoylglycerol  (cytosol)

52. Phosphatidylglycerol synthase (n-C16:0) (rxn09111), EC 2.7.8.5
   Glycerol-3-phosphate + CDP-1,2-dihexadecanoylglycerol ⇌ CMP + Phosphatidylglycerophosphate dihexadecanoyl  (cytosol)

53. palmitoyl-glycerol-3-phosphate O-acyltransferase (rxn10202), EC 2.3.1.15
   Glycerol-3-phosphate + Palmitoyl-CoA → CoA + 1-hexadecanoyl-sn-glycerol 3-phosphate  (cytosol)

54. Lysophospholipase L1 (2-acylglycerophosphotidate, n-C16:0) (periplasm) (rxn08799), EC 3.1.1.5
   H2O + 1-hexadecanoyl-sn-glycerol 3-phosphate ⇌ H+ + Glycerol-3-phosphate + Palmitate  (cytosol)

55. anteisopentadecanoyl-glycerol-3-phosphate O-acyltransferase (rxn10209), EC 2.3.1.15
   Glycerol-3-phosphate + fa4coa → CoA + 1-anteisopentadecanoyl-sn-glycerol 3-phosphate  (cytosol)

56. anteisopentadecanoyl-1-acylglycerol-3-phosphate O-acyltransferase (rxn10218), EC 2.3.1.51
   fa4coa + 1-anteisopentadecanoyl-sn-glycerol 3-phosphate → CoA + 1,2-dianteisopentadecanoyl-sn-glycerol 3-phosphate  (cytosol)

57. anteisopentadecanoyl-Diacylglycerol kinase (rxn10257), EC 2.7.1.107
   ATP + 1,2-Dianteisopentadecanoyl-sn-glycerol ⇌ ADP + 1,2-dianteisopentadecanoyl-sn-glycerol 3-phosphate  (cytosol)

58. anteisopentadecanoyl-phosphatidate cytidylyltransferase (rxn10224), EC 2.7.7.41
   CTP + 1,2-dianteisopentadecanoyl-sn-glycerol 3-phosphate ⇌ PPi + CDP-1,2-dianteisopentadecanoylglycerol  (cytosol)

59. anteisopentadecanoyl-CDPdiacylglycerol:sn-glycerol-3-phosphate 3-phosphatidyltransferase (rxn10263), EC 2.7.8.5
   Glycerol-3-phosphate + CDP-1,2-dianteisopentadecanoylglycerol ⇌ CMP + Dianteisopentadecanoylphosphatidylglycerophosphate  (cytosol)

60. glycerol-3-phosphate acyltransferase (C18:0) (rxn08551), EC 2.3.1.15
   Glycerol-3-phosphate + Octadecanoyl-ACP → ACP + 1-octadecanoyl-sn-glycerol 3-phosphate  (cytosol)

61. 13-methyl-tetra-decanoyl-ACP:[acyl-carrier-protein] transferase (rxn05453), EC 2.3.1.0
   CoA + 13-methyl-tetra-decanoyl-ACP ⇌ ACP + fa3coa  (cytosol)

62. isopentadecanoyl-1-acylglycerol-3-phosphate O-acyltransferase (rxn10217), EC 2.3.1.51
   fa3coa + 1-isopentadecanoyl-sn-glycerol 3-phosphate → CoA + 1,2-diisopentadecanoyl-sn-glycerol 3-phosphate  (cytosol)

63. isopentadecanoyl-Diacylglycerol kinase (rxn10256), EC 2.7.1.107
   ATP + 1,2-Diisopentadecanoyl-sn-glycerol ⇌ ADP + 1,2-diisopentadecanoyl-sn-glycerol 3-phosphate  (cytosol)

64. isopentadecanoyl-phosphatidate cytidylyltransferase (rxn10223), EC 2.7.7.41
   CTP + 1,2-diisopentadecanoyl-sn-glycerol 3-phosphate ⇌ PPi + CDP-1,2-diisopentadecanoylglycerol  (cytosol)

65. isopentadecanoyl-CDPdiacylglycerol:sn-glycerol-3-phosphate 3-phosphatidyltransferase (rxn10262), EC 2.7.8.5
   Glycerol-3-phosphate + CDP-1,2-diisopentadecanoylglycerol ⇌ CMP + Diisopentadecanoylphosphatidylglycerophosphate  (cytosol)

66. isopentadecanoyl-glycerol-3-phosphate O-acyltransferase (rxn10208), EC 2.3.1.15
   Glycerol-3-phosphate + fa3coa → CoA + 1-isopentadecanoyl-sn-glycerol 3-phosphate  (cytosol)

67. 14-methyl-hexa-decanoyl-ACP:[acyl-carrier-protein] transferase (rxn05452), EC 2.3.1.0
   CoA + 14-methyl-hexa-decanoyl-ACP ⇌ fa12coa + ACP  (cytosol)

68. stearyl-ACP:[acyl-carrier-protein] transferase (rxn05459), EC 2.3.1.3
   CoA + Octodecanoyl-ACP ⇌ ACP + strcoa  (cytosol)

69. stearoyl-glycerol-3-phosphate O-acyltransferase (rxn10204), EC 2.3.1.15
   Glycerol-3-phosphate + strcoa → CoA + 1-octadecanoyl-sn-glycerol 3-phosphate  (cytosol)

70. Lysophospholipase L1 (2-acylglycerophosphotidate, n-C18:0) (periplasm) (rxn08801), EC 3.1.1.5
   H2O + 1-octadecanoyl-sn-glycerol 3-phosphate ⇌ H+ + Glycerol-3-phosphate + ocdca  (cytosol)

71. Phosphatidylglycerol synthase (n-C18:1) (rxn09114), EC 2.7.8.5
   Glycerol-3-phosphate + CDP-1,2-dioctadec-11-enoylglycerol ⇌ CMP + Phosphatidylglycerophosphate dioctadec-11-enoyl  (cytosol)

72. Lysophospholipase L2 (2-acylglycerophosphotidate, n-C12:0) (rxn08817), EC 3.1.1.5
   H2O + 2-dodecanoyl-sn-glycerol 3-phosphate ⇌ H+ + Glycerol-3-phosphate + ddca  (cytosol)

73. Lysophospholipase L2 (2-acylglycerophosphotidate, n-C16:1) (rxn08821), EC 3.1.1.5
   H2O + 2-hexadec-9-enoyl-sn-glycerol 3-phosphate ⇌ H+ + hexadecenoate + Glycerol-3-phosphate  (cytosol)

74. isoheptadecanoyl-glycerol-3-phosphate O-acyltransferase (rxn10205), EC 2.3.1.15
   Glycerol-3-phosphate + fa11coa → CoA + 1-isoheptadecanoyl-sn-glycerol 3-phosphate  (cytosol)

75. isoheptadecanoyl-1-acylglycerol-3-phosphate O-acyltransferase (rxn10214), EC 2.3.1.51
   fa11coa + 1-isoheptadecanoyl-sn-glycerol 3-phosphate → CoA + 1,2-diisoheptadecanoyl-sn-glycerol 3-phosphate  (cytosol)

76. isoheptadecanoyl-Diacylglycerol kinase (rxn10253), EC 2.7.1.107
   ATP + 1,2-Diisoheptadecanoyl-sn-glycerol ⇌ ADP + 1,2-diisoheptadecanoyl-sn-glycerol 3-phosphate  (cytosol)

77. isoheptadecanoyl-phosphatidate cytidylyltransferase (rxn10220), EC 2.7.7.41
   CTP + 1,2-diisoheptadecanoyl-sn-glycerol 3-phosphate ⇌ PPi + CDP-1,2-diisoheptadecanoylglycerol  (cytosol)

78. isoheptadecanoyl-CDPdiacylglycerol-serine O-phosphatidyltransferase (rxn10226), EC 2.7.8.8
   CDP-1,2-diisoheptadecanoylglycerol + L-Serine → H+ + CMP + Diisoheptadecanoylphosphatidylserine  (cytosol)
   Genes: unknown gene

79. isoheptadecanoyl-phosphatidylserine decarboxylase (rxn10232), EC 4.1.1.65
   2 H+ + Diisoheptadecanoylphosphatidylserine → CO2 + Diisoheptadecanoylphosphatidylethanolamine  (cytosol)
   Genes: unknown gene

80. glycerol-3-phosphate dehydrogenase (menaquinone-8) (rxn08557), EC 1.1.99.5
   Glycerol-3-phosphate + Menaquinone 8 → Menaquinol 8 + Glycerone-phosphate  (cytosol)

81. Phosphoenolpyruvate:glycerone phosphotransferase (rxn00745), EC 2.7.1.121
   Phosphoenolpyruvate + Glycerone ⇌ Pyruvate + Glycerone-phosphate  (cytosol)

82. Galactitol transport via PEP:Pyr PTS (rxn05567)
   Phosphoenolpyruvate [cytosol] + Dulcose [extracellular] ⇌ Pyruvate [cytosol] + Galactitol 1-phosphate [cytosol]

83. Lactose transport via PEP:Pyr PTS (rxn10865)
   Phosphoenolpyruvate [cytosol] + LACT [extracellular] ⇌ Pyruvate [cytosol] + Lactose-6-phosphate [cytosol]

84. Glucose-phosphotransferase (PTS) system (rxn05226)
   Phosphoenolpyruvate [cytosol] + D-Glucose [extracellular] ⇌ D-glucose-6-phosphate [cytosol] + Pyruvate [cytosol]

85. D-fructose transport via PEP:Pyr PTS (rxn05560)
   Phosphoenolpyruvate [cytosol] + D-Fructose [extracellular] ⇌ D-fructose-1-phosphate [cytosol] + Pyruvate [cytosol]

86. salicin transport via PEP:Pyr PTS (rxn05647)
   Phosphoenolpyruvate [cytosol] + Salicin [extracellular] ⇌ Pyruvate [cytosol] + Salicin-6P [cytosol]

87. mannitol transport via PEP:Pyr PTS (rxn05617)
   Phosphoenolpyruvate [cytosol] + D-Mannitol [extracellular] ⇌ Pyruvate [cytosol] + D-mannitol-1-phosphate [cytosol]

88. D-sorbitol transport via PEP:Pyr PTS (rxn10184)
   Phosphoenolpyruvate [cytosol] + Sorbitol [extracellular] ⇌ Pyruvate [cytosol] + Sorbitol 6-phosphate [cytosol]

89. D-glucosamine transport via PEP:Pyr PTS (rxn05569)
   Phosphoenolpyruvate [cytosol] + GLUM [extracellular] ⇌ Pyruvate [cytosol] + D-Glucosamine phosphate [cytosol]

90. pyruvate oxidase (rxn09167), EC 1.2.2.2
   H2O + Ubiquinone-8 + Pyruvate → Acetate + CO2 + Ubiquinol-8  (cytosol)

91. 2-Acetolactate pyruvate-lyase (carboxylating) (rxn02185), EC 2.2.1.6
   TPP + ALCTT ⇌ Pyruvate + 2-Hydroxyethyl-ThPP  (cytosol)

92. N-Acetyl-D-glucosamine transport via PEP:Pyr PTS (rxn05485)
   Phosphoenolpyruvate [cytosol] + N-Acetyl-D-glucosamine [extracellular] ⇌ Pyruvate [cytosol] + N-Acetyl-D-glucosamine 6-phosphate [cytosol]

93. trehalose transport via PEP:Pyr PTS (rxn02005), EC 2.7.1.69
   Phosphoenolpyruvate [cytosol] + TRHL [extracellular] ⇌ Pyruvate [cytosol] + Trehalose 6-phosphate [cytosol]

94. D-mannose transport via PEP:Pyr PTS (rxn05610)
   Phosphoenolpyruvate [cytosol] + D-Mannose [extracellular] ⇌ Pyruvate [cytosol] + D-mannose-6-phosphate [cytosol]

95. sucrose transport via PEP:Pyr PTS (rxn05655)
   Phosphoenolpyruvate [cytosol] + Sucrose [extracellular] ⇌ Pyruvate [cytosol] + 6-Phosphosucrose [cytosol]

96. maltose transport via PEP:Pyr PTS (rxn05607)
   Phosphoenolpyruvate [cytosol] + Maltose [extracellular] ⇌ Pyruvate [cytosol] + maltose-6-phosphate [cytosol]

97. arbutin transport via PEP:Pyr PTS (rxn05501)
   Phosphoenolpyruvate [cytosol] + Ursin [extracellular] ⇌ Pyruvate [cytosol] + Arbutin-6P [cytosol]

98. Arbutin 6-phosphate glucohydrolase (rxn08025), EC 3.2.1.86
   H2O + Arbutin-6P ⇌ D-glucose-6-phosphate + Quinol  (cytosol)

99. D-Glucose-6-phosphate ketol-isomerase (rxn00558), EC 5.3.1.9
   D-glucose-6-phosphate ⇌ D-fructose-6-phosphate  (cytosol)

100. D-Mannose-6-phosphate ketol-isomerase (rxn00559), EC 5.3.1.8
   D-mannose-6-phosphate ⇌ D-fructose-6-phosphate  (cytosol)

101. D-Mannitol-1-phosphate:NAD+ 5-oxidoreductase (rxn00546), EC 1.1.1.17
   NAD + D-mannitol-1-phosphate ⇌ H+ + NADH + D-fructose-6-phosphate  (cytosol)

102. ATP:D-fructose 6-phosphotransferase (rxn00547), EC 2.7.1.1
   ATP + D-Fructose ⇌ ADP + D-fructose-6-phosphate  (cytosol)

103. D-Glucose-6-phosphate:NADP+ 1-oxoreductase (rxn00604), EC 1.1.1.49
   NADP + D-glucose-6-phosphate ⇌ H+ + NADPH + 6-phospho-D-glucono-1-5-lactone  (cytosol)

104. UDPglucose:D-glucose-6-phosphate 1-alpha-D-glucosyltransferase (rxn00605), EC 2.4.1.15
   UDP + Trehalose 6-phosphate → UDP-glucose + D-glucose-6-phosphate  (cytosol)
   Genes: unknown gene

105. isopentadecanoyl-lipoteichoic acid synthesis (n=24), linked, glucose substituted (rxn10304), EC 2.4.1.52
   Isopentadecanoyllipoteichoic acid (n=24), linked, unsubstituted + 24 UDP-glucose ⇌ Isopentadecanoyllipoteichoic acid (n=24), linked, glucose substituted + 24 UDP  (cytosol)

106. isopentadecanoyl-UDP-glucosyltransferase (diglucosyl) (rxn10277)
   UDP-glucose + Monoglucosyl-1,2 diisopentadecanoylglycerol ⇌ UDP + Diglucosyl-1,2 diisopentadecanoylglycerol  (cytosol)

107. isohexadecanoyl-UDP-glucosyltransferase (monoglucosyl) (rxn10288)
   UDP-glucose + 1,2-Diisohexadecanoyl-sn-glycerol ⇌ UDP + Monoglucosyl-1,2 diisohexadecanoylglycerol  (cytosol)

108. isohexadecanoyl-UDP-glucosyltransferase (diglucosyl) (rxn10279)
   UDP-glucose + Monoglucosyl-1,2 diisohexadecanoylglycerol ⇌ UDP + Diglucosyl-1,2 diisohexadecanoylglycerol  (cytosol)

109. myristoyl-UDP-glucosyltransferase (monoglucosyl) (rxn10281)
   UDP-glucose + 1,2-Diacyl-sn-glycerol ditetradecanoyl ⇌ UDP + Monoglucosyl-1,2 dimyristoylglycerol  (cytosol)

110. myristoyl-UDP-glucosyltransferase (diglucosyl) (rxn10272)
   UDP-glucose + Monoglucosyl-1,2 dimyristoylglycerol ⇌ UDP + Diglucosyl-1,2 dimyristoylglycerol  (cytosol)

111. anteisopentadecanoyl-UDP-glucosyltransferase (diglucosyl) (rxn10278)
   UDP-glucose + Monoglucosyl-1,2 dianteisopentadecanoylglycerol ⇌ UDP + Diglucosyl-1,2 dianteisopentadecanoylglycerol  (cytosol)

112. palmitoyl-UDP-glucosyltransferase (monoglucosyl) (rxn10280)
   UDP-glucose + 1,2-Diacyl-sn-glycerol dihexadecanoyl ⇌ UDP + Monoglucosyl-1,2 dipalmitoylglycerol  (cytosol)

113. palmitoyl-UDP-glucosyltransferase (diglucosyl) (rxn10271)
   UDP-glucose + Monoglucosyl-1,2 dipalmitoylglycerol ⇌ UDP + Diglucosyl-1,2 dipalmitoylglycerol  (cytosol)

114. anteisoheptadecanoyl-lipoteichoic acid synthesis (n=24), linked, glucose substituted (rxn10302), EC 2.4.1.52
   24 UDP-glucose + Anteisoheptadecanoyllipoteichoic acid (n=24), linked, unsubstituted ⇌ 24 UDP + Anteisoheptadecanoyllipoteichoic acid (n=24), linked, glucose substituted  (cytosol)

115. stearoyl-UDP-glucosyltransferase (diglucosyl) (rxn10273)
   UDP-glucose + Monoglucosyl-1,2 distearoylglycerol ⇌ UDP + Diglucosyl-1,2 distearoylglycerol  (cytosol)

116. stearoyl-lipoteichoic acid synthesis (n=24), linked, unsubstituted (rxn10291), EC 2.7.8.12
   Diglucosyl-1,2 distearoylglycerol + 24 CDPglycerol → Stearoyllipoteichoic acid (n=24), linked, unsubstituted + 24 CMP  (cytosol)
   Genes: unknown gene

117. stearoyl-lipoteichoic acid synthesis (n=24), unlinked, D-alanine substituted (rxn10318)
   24 ATP + Stearoyllipoteichoic acid (n=24), linked, unsubstituted + 24 D-Alanine → Stearoyllipoteichoic acid (n=24), linked, D-alanine substituted + 24 AMP + 24 PPi  (cytosol)

118. stearoyl-lipoteichoic acid synthesis (n=24), linked, N-acetylglucosamine substituted (rxn10309), EC 2.7.8.-
   Stearoyllipoteichoic acid (n=24), linked, unsubstituted + 24 UDP-N-acetylglucosamine ⇌ 24 UDP + Stearoyllipoteichoic acid (n=24), linked, N-acetyl-D-glucosamine  (cytosol)

119. stearoyl-lipoteichoic acid synthesis (n=24), linked, glucose substituted (rxn10300), EC 2.4.1.52
   Stearoyllipoteichoic acid (n=24), linked, unsubstituted + 24 UDP-glucose ⇌ 24 UDP + Stearoyllipoteichoic acid (n=24), linked, glucose substituted  (cytosol)

120. anteisopentadecanoyl-lipoteichoic acid synthesis (n=24), linked, glucose substituted (rxn10305), EC 2.4.1.52
   24 UDP-glucose + Anteisopentadecanoyllipoteichoic acid (n=24), linked, unsubstituted ⇌ 24 UDP + Anteisopentadecanoyllipoteichoic acid (n=24), linked, glucose substituted  (cytosol)

121. anteisopentadecanoyl-UDP-glucosyltransferase (monoglucosyl) (rxn10287)
   UDP-glucose + 1,2-Dianteisopentadecanoyl-sn-glycerol ⇌ UDP + Monoglucosyl-1,2 dianteisopentadecanoylglycerol  (cytosol)

122. palmitoyl-lipoteichoic acid synthesis (n=24), linked, glucose substituted (rxn10298), EC 2.4.1.52
   24 UDP-glucose + Palmitoyllipoteichoic acid (n=24), linked, unsubstituted ⇌ 24 UDP + Palmitoyllipoteichoic acid (n=24), linked, glucose substituted  (cytosol)

123. isoheptadecanoyl-UDP-glucosyltransferase (diglucosyl) (rxn10274)
   UDP-glucose + Monoglucosyl-1,2 diisoheptadecanoylglycerol ⇌ UDP + Diglucosyl-1,2 diisoheptadecanoylglycerol  (cytosol)

124. isoheptadecanoyl-lipoteichoic acid synthesis (n=24), linked, unsubstituted (rxn10292), EC 2.7.8.12
   24 CDPglycerol + Diglucosyl-1,2 diisoheptadecanoylglycerol → 24 CMP + Isoheptadecanoyllipoteichoic acid (n=24), linked, unsubstituted  (cytosol)
   Genes: unknown gene

125. isoheptadecanoyl-lipoteichoic acid synthesis (n=24), unlinked, D-alanine substituted (rxn10319)
   24 ATP + 24 D-Alanine + Isoheptadecanoyllipoteichoic acid (n=24), linked, unsubstituted → 24 AMP + 24 PPi + Isoheptadecanoyllipoteichoic acid (n=24), linked, D-alanine substituted  (cytosol)

126. isoheptadecanoyl-lipoteichoic acid synthesis (n=24), linked, N-acetylglucosamine substituted (rxn10310), EC 2.7.8.-
   24 UDP-N-acetylglucosamine + Isoheptadecanoyllipoteichoic acid (n=24), linked, unsubstituted ⇌ 24 UDP + Isoheptadecanoyllipoteichoic acid (n=24), linked, N-acetyl-D-glucosamine  (cytosol)

127. isoheptadecanoyl-lipoteichoic acid synthesis (n=24), linked, glucose substituted (rxn10301), EC 2.4.1.52
   24 UDP-glucose + Isoheptadecanoyllipoteichoic acid (n=24), linked, unsubstituted ⇌ 24 UDP + Isoheptadecanoyllipoteichoic acid (n=24), linked, glucose substituted  (cytosol)

128. isohexadecanoyl-lipoteichoic acid synthesis (n=24), linked, glucose substituted (rxn10306), EC 2.4.1.52
   24 UDP-glucose + Isohexadecanoyllipoteichoic acid (n=24), linked, unsubstituted ⇌ 24 UDP + Isohexadecanoyllipoteichoic acid (n=24), linked, glucose substituted  (cytosol)

129. anteisoheptadecanoyl-UDP-glucosyltransferase (monoglucosyl) (rxn10284)
   UDP-glucose + 1,2-Dianteisoheptadecanoyl-sn-glycerol ⇌ UDP + Monoglucosyl-1,2 dianteisoheptadecanoylglycerol  (cytosol)

130. anteisoheptadecanoyl-UDP-glucosyltransferase (diglucosyl) (rxn10275)
   UDP-glucose + Monoglucosyl-1,2 dianteisoheptadecanoylglycerol ⇌ UDP + Diglucosyl-1,2 dianteisoheptadecanoylglycerol  (cytosol)

131. anteisoheptadecanoyl-lipoteichoic acid synthesis (n=24), linked, unsubstituted (rxn10293), EC 2.7.8.12
   24 CDPglycerol + Diglucosyl-1,2 dianteisoheptadecanoylglycerol → 24 CMP + Anteisoheptadecanoyllipoteichoic acid (n=24), linked, unsubstituted  (cytosol)
   Genes: unknown gene

132. anteisoheptadecanoyl-lipoteichoic acid synthesis (n=24), unlinked, D-alanine substituted (rxn10320)
   24 ATP + 24 D-Alanine + Anteisoheptadecanoyllipoteichoic acid (n=24), linked, unsubstituted → 24 AMP + 24 PPi + Anteisoheptadecanoyllipoteichoic acid (n=24), linked, D-alanine substituted  (cytosol)

133. anteisoheptadecanoyl-lipoteichoic acid synthesis (n=24), linked, N-acetylglucosamine substituted (rxn10311), EC 2.7.8.-
   Anteisoheptadecanoyllipoteichoic acid (n=24), linked, unsubstituted + 24 UDP-N-acetylglucosamine ⇌ 24 UDP + Anteisoheptadecanoyllipoteichoic acid (n=24), linked, N-acetyl-D-glucosamine  (cytosol)

134. isotetradecanoyl-lipoteichoic acid synthesis (n=24), linked, glucose substituted (rxn10303), EC 2.4.1.52
   24 UDP-glucose + Isotetradecanoyllipoteichoic acid (n=24), linked, unsubstituted ⇌ 24 UDP + Isotetradecanoyllipoteichoic acid (n=24), linked, glucose substituted  (cytosol)

135. isoheptadecanoyl-UDP-glucosyltransferase (monoglucosyl) (rxn10283)
   UDP-glucose + 1,2-Diisoheptadecanoyl-sn-glycerol ⇌ UDP + Monoglucosyl-1,2 diisoheptadecanoylglycerol  (cytosol)

136. isopentadecanoyl-UDP-glucosyltransferase (monoglucosyl) (rxn10286)
   UDP-glucose + 1,2-Diisopentadecanoyl-sn-glycerol ⇌ UDP + Monoglucosyl-1,2 diisopentadecanoylglycerol  (cytosol)

137. myristoyl-lipoteichoic acid synthesis (n=24), linked, glucose substituted (rxn10299), EC 2.4.1.52
   24 UDP-glucose + Myristoyllipoteichoic acid (n=24), linked, unsubstituted ⇌ 24 UDP + Myristoyllipoteichoic acid (n=24), linked, glucose substituted  (cytosol)

138. isotetradecanoyl-UDP-glucosyltransferase (monoglucosyl) (rxn10285)
   UDP-glucose + 1,2-Diisotetradecanoyl-sn-glycerol ⇌ UDP + Monoglucosyl-1,2 diisotetradecanoylglycerol  (cytosol)

139. isotetradecanoyl-UDP-glucosyltransferase (diglucosyl) (rxn10276)
   UDP-glucose + Monoglucosyl-1,2 diisotetradecanoylglycerol ⇌ UDP + Diglucosyl-1,2 diisotetradecanoylglycerol  (cytosol)

140. stearoyl-UDP-glucosyltransferase (monoglucosyl) (rxn10282)
   UDP-glucose + 1,2-Diacyl-sn-glycerol dioctadecanoyl ⇌ UDP + Monoglucosyl-1,2 distearoylglycerol  (cytosol)

141. TECA4S (rxn10197)
   H2O + 30 UDP-glucose + 30 UDP-N-acetyl-D-galactosamine → 30 UMP + 30 UDP + tcam  (cytosol)
   Genes: unknown gene

142. (S)-2-Aceto-2-hydroxybutanoate pyruvate-lyase (carboxylating) (rxn03194), EC 2.2.1.6
   2-Oxobutyrate + 2-Hydroxyethyl-ThPP ⇌ TPP + 2-Aceto-2-hydroxybutanoate  (cytosol)

143. Salicin 6-phosphate glucohydrolase (rxn09992), EC 3.2.1.86
   H2O + Salicin-6P → D-glucose-6-phosphate + Saligenin  (cytosol)

144. Glycerone phosphate phosphohydrolase (alkaline optimum) (rxn00743), EC 3.1.3.1
   H2O + Glycerone-phosphate → H+ + Phosphate + Glycerone  (cytosol)

145. fumarate reductase (rxn08527), EC 1.3.99.1
   Fumarate + Menaquinol 8 ⇌ Succinate + Menaquinone 8  (cytosol)

146. O-Succinyl-L-homoserine succinate-lyase (adding cysteine) (rxn01816), EC 2.5.1.48
   Succinate + Cystathionine ⇌ L-Cysteine + O-Succinyl-L-homoserine  (cytosol)

147. Gly-Cys aminopeptidase (rxn12844), EC 3.4.11.2
   H2O + Gly-Cys ⇌ Glycine + L-Cysteine  (cytosol)

148. aminopeptidase (rxn12637), EC 3.4.13.18
   H2O + gly-asp-L ⇌ Glycine + L-Aspartate  (cytosol)

149. aminopeptidase (rxn12645)
   H2O + gly-asn-L ⇌ Glycine + L-Asparagine  (cytosol)

150. glycine transport in/out via proton symport (rxn05582), EC 2.A.3.1.-
   H+ [extracellular] + Glycine [extracellular] ⇌ Glycine [cytosol] + H+ [cytosol]

151. Gly-Leu aminopeptidase (rxn12845), EC 3.4.11.2
   H2O + Gly-Leu ⇌ Glycine + L-Leucine  (cytosol)

152. aminopeptidase (rxn12641), EC 3.4.13.18
   H2O + L-alanylglycine ⇌ Glycine + L-Alanine  (cytosol)

153. aminopeptidase (rxn12646), EC 3.4.13.18
   H2O + Gly-Gln ⇌ Glycine + L-Glutamine  (cytosol)

154. Gly-Phe aminopeptidase (rxn12846), EC 3.4.11.2
   H2O + Gly-Phe ⇌ Glycine + L-Phenylalanine  (cytosol)

155. aminopeptidase (rxn12634)
   H2O + gly-glu-L ⇌ Glycine + L-Glutamate  (cytosol)

156. GLUt4i (rxn05298)
   Na+ [extracellular] + L-Glutamate [extracellular] ⇌ Na+ [cytosol] + L-Glutamate [cytosol]

157. aminopeptidase (rxn12640)
   H2O + ala-L-glu-L ⇌ L-Alanine + L-Glutamate  (cytosol)

158. GLUt2 (rxn05297)
   H+ [extracellular] + L-Glutamate [extracellular] ⇌ H+ [cytosol] + L-Glutamate [cytosol]

159. 4-Hydroxy-L-glutamate:2-oxoglutarate aminotransferase (rxn02339), EC 2.6.1.1
   2-Oxoglutarate + 4-Hydroxy-L-glutamate ⇌ L-Glutamate + 4-Hydroxy-2-oxoglutarate  (cytosol)

160. 10-Formyltetrahydrofolate:L-glutamate ligase (ADP-forming) (rxn01210), EC 6.3.2.12
   ATP + L-Glutamate + 10-Formyltetrahydrofolate → H+ + ADP + Phosphate + 10-Formyl-THF-L-glutamate  (cytosol)

161. aminopeptidase (rxn12636)
   H+ + H2O + met-L-ala-L ⇌ L-Methionine + L-Alanine  (cytosol)

162. aminopeptidase (rxn12644)
   H2O + ala-L-Thr-L ⇌ L-Threonine + L-Alanine  (cytosol)

163. aminopeptidase (rxn12633), EC 3.4.13.18
   H2O + ala-L-asp-L ⇌ L-Alanine + L-Aspartate  (cytosol)